Histidine metabolism in an organism or community that the file does not name
Subsystem of BIN_10_SEED_model (celawson87/reverseEcology), a genome-scale metabolic model of an organism or community that the file does not name. It holds 10 reactions and 11 genes.
The model file names no subsystems; reactions are grouped by the subsystem or pathway that their identifiers have in BiGG, VMH, KEGG or MetaCyc, so a group may be only a fragment of its pathway.

1. Imidazole acetaldehyde:NAD+ oxidoreductase, EC 1.2.1.3
   Imidazole acetaldehyde + H2O + NAD → 2 H+ + NADH + 4-Imidazoleacetate  (cytosol_0)
   Genes: kb|g.261665.CDS.522 or kb|g.261665.CDS.523 or kb|g.261665.CDS.245

2. 5-Amino-2-oxopentanoate:2-oxoglutarate aminotransferase, EC 2.6.1.9
   L-histidinol-phosphate + 2-Oxoglutarate ⇌ imidazole acetol-phosphate + L-Glutamate  (cytosol_0)
   Genes: kb|g.261665.CDS.153 and unknown gene

3. L-Histidinol:NAD+ oxidoreductase, EC 1.1.1.23
   L-Histidinol + NAD ⇌ L-Histidinal + H+ + NADH  (cytosol_0)
   Genes: kb|g.261665.CDS.152

4. L-Histidinal:NAD+ oxidoreductase, EC 1.1.1.23
   L-Histidinal + H2O + NAD → 2 H+ + L-Histidine + NADH  (cytosol_0)
   Genes: kb|g.261665.CDS.152

5. 1-(5-Phospho-D-ribosyl)-ATP:pyrophosphate phosphoribosyl-transferase, EC 2.4.2.17
   ATP + PRPP → PPi + Phosphoribosyl-ATP  (cytosol_0)
   Genes: kb|g.261665.CDS.1051

6. Phosphoribosyl-ATP pyrophosphohydrolase, EC 3.6.1.31
   H2O + Phosphoribosyl-ATP → Phosphoribosyl-AMP + PPi  (cytosol_0)
   Genes: kb|g.261665.CDS.961 and kb|g.261665.CDS.961

7. 1-(5-phospho-D-ribosyl)-AMP 1,6-hydrolase, EC 3.5.4.19
   H2O + Phosphoribosyl-AMP ⇌ phosphoribosylformiminoaicar-phosphate  (cytosol_0)
   Genes: kb|g.261665.CDS.961 and kb|g.261665.CDS.961

8. N-(5'-Phospho-D-ribosylformimino)-5-amino-1-, EC 5.3.1.16
   phosphoribosylformiminoaicar-phosphate ⇌ phosphoribulosylformimino-AICAR-phosphate  (cytosol_0)
   Genes: kb|g.261665.CDS.959

9. Imidazole-glycerol-3-phosphate synthase, EC 2.4.2.-, 4.1.3.-, 4.3.2.10
   phosphoribulosylformimino-AICAR-phosphate + L-Glutamine → H+ + AICAR + L-Glutamate + D-erythro-imidazol-glycerol-phosphate  (cytosol_0)
   Genes: kb|g.261665.CDS.960 and kb|g.261665.CDS.155

10. D-erythro-1-(Imidazol-4-yl)glycerol 3-phosphate hydro-lyase, EC 4.2.1.19
   D-erythro-imidazol-glycerol-phosphate → imidazole acetol-phosphate + H2O  (cytosol_0)
   Genes: kb|g.261665.CDS.154

Genes: kb|g.261665.CDS.522, kb|g.261665.CDS.523, kb|g.261665.CDS.245, kb|g.261665.CDS.961, kb|g.261665.CDS.959, kb|g.261665.CDS.153, kb|g.261665.CDS.152, kb|g.261665.CDS.154, kb|g.261665.CDS.1051, kb|g.261665.CDS.960, kb|g.261665.CDS.155